Riboflavin metabolism in Ruminococcus flavefaciens
Subsystem of . (ModelSEED/MicrobiomeNotebooks), a genome-scale metabolic model of Ruminococcus flavefaciens. It holds 10 reactions and 5 genes.
The model file names no subsystems; reactions are grouped by the subsystem or pathway that their identifiers have in BiGG, VMH, KEGG or MetaCyc, so a group may be only a fragment of its pathway.

1. D-ribulose 5-phosphate formate-lyase (L-3,4-dihydroxybutan-2-one 4-phosphate-forming), EC 4.1.99.12
   D-Ribulose5-phosphate => Formate + H+ + 3-4-dihydroxy-2-butanone4-phosphate  (cytosol)
   Genes: KAAOMA_02315

2. 5-amino-6-(D-ribitylamino)uracil butanedionetransferase, EC 2.5.1.78
   4--1-D-Ribitylamino-5-aminouracil + 3-4-dihydroxy-2-butanone4-phosphate => 2 H2O + Phosphate + H+ + 6-7-Dimethyl-8--1-D-ribityllumazine  (cytosol)
   Genes: KAAOMA_02330

3. 6,7-Dimethyl-8-(1-D-ribityl)lumazine:6,7-dimethyl-8-(1-D-ribityl)lumazine 2,3-butanediyltransferase, EC 2.5.1.9
   H+ + 2 6-7-Dimethyl-8--1-D-ribityllumazine => Riboflavin + 4--1-D-Ribitylamino-5-aminouracil  (cytosol)
   Genes: KAAOMA_02300

4. ATP:riboflavin 5'-phosphotransferase, EC 2.7.1.26
   ATP + Riboflavin <=> ADP + FMN + H+  (cytosol)
   Genes: KAAOMA_18685

5. ATP:FMN adenylyltransferase, EC 2.7.7.2
   ATP + FMN => PPi + FAD  (cytosol)
   Genes: KAAOMA_18685

6. GTP 7,8-8,9-dihydrolase (diphosphate-forming), EC 3.5.4.25
   3 H2O + GTP => PPi + Formate + 3 H+ + 2,5-Diamino-6-(5'-phosphoribosylamino)-4-pyrimidineone  (cytosol)
   Genes: KAAOMA_02315

7. 2,5-Diamino-6-hydroxy-4-(5-phosphoribosylamino)-pyrimidine 2-aminohydrolase, EC 3.5.4.26
   H2O + H+ + 2,5-Diamino-6-(5'-phosphoribosylamino)-4-pyrimidineone => NH3 + 5-Amino-6--5-phosphoribosylaminouracil  (cytosol)
   Genes: KAAOMA_02295

8. 5-amino-6-(5-phosphoribitylamino)uracil:NADP+ 1'-oxidoreductase, EC 1.1.1.193
   NADP + 5-Amino-6--5-phosphoribitylaminouracil <=> NADPH + H+ + 5-Amino-6--5-phosphoribosylaminouracil  (cytosol)
   Genes: KAAOMA_02295

9. 2,5-diamino-6-ribitylamino-4(3H)-pyrimidinone 5'-phosphate deaminase, EC 3.5.4.-
   H2O + H+ + 2,5-diamino-6-ribitylamino-4(3H)-pyrimidinone 5'-phosphate => NH3 + 5-Amino-6--5-phosphoribitylaminouracil  (cytosol)
   Genes: KAAOMA_02295

10. pyrimidine phosphatase, EC 3.1.3.-, 3.1.3.104
   H2O + 5-Amino-6--5-phosphoribitylaminouracil => Phosphate + 4--1-D-Ribitylamino-5-aminouracil  (cytosol)